892_or_mb1_mdr_rdr_dp_mb2_lib_bz_fix (JorgeAEP/JorgeEspejel_MasterThesis): Other Amino Acid Metabolism
Organism: an organism or community that the file does not name
6 reactions and 9 genes.
The model file names no subsystems; reactions are grouped by the subsystem or pathway that their identifiers have in BiGG, VMH, KEGG or MetaCyc, so a group may be only a fragment of its pathway.

reaction | equation | compartment | EC | gene rule | PMID
4 acetamidobutyrate deacetylase | 4 Acetamidobutanoate + H2O -> 4-Aminobutanoate + Acetate | cytosol | 3.5.1.63 | - | -
Amidase | Acetamide + H2O -> Acetate + Ammonium | cytosol | 3.5.1.4 | OIDAAP_00295 or OIDAAP_01445 or OIDAAP_01882 or OIDAAP_04826 | -
Choline dehydrogenase | Choline + NAD+ -> Betaine aldehyde + H+ + NADH | cytosol | 1.1.1.1 | OIDAAP_00094 or OIDAAP_01164 | -
D amino acid oxidase | D-Alanine + H2O + O2 -> Hydrogen peroxide + Ammonium + Pyruvate | cytosol | 1.4.3.19, 1.4.3.3 | OIDAAP_05607 | -
G glutamyltransferase | L-Alanine + Reduced glutathione -> Cys Gly + 5 L Glutamyl L alanine | cytosol | 2.3.2.2 | OIDAAP_02806 or OIDAAP_06046 | -
NH4OH dissociation | H+ + Ammonium hydroxide <-> H2O + Ammonium | cytosol | - | - | -

Genes: OIDAAP_00295, OIDAAP_01445, OIDAAP_01882, OIDAAP_04826, OIDAAP_00094, OIDAAP_01164, OIDAAP_05607, OIDAAP_02806, OIDAAP_06046